Pathway: Glyoxylate and dicarboxylate metabolism - Devosia sp. MC521
KEGG pathway devo00630
Organism: Devosia sp. MC521 (Prokaryotes > Bacteria > Alphaproteobacteria > Devosia)
Derived from the reference map by orthology, which does not show that the pathway is active here.
Class: Metabolism > Carbohydrate metabolism

Glyoxylate cycle (module M00012, complete in this genome)
1) Acetyl-CoA + Oxaloacetate <=> Citrate. Citrate + CoA <=> Acetyl-CoA + H2O + Oxaloacetate (R00351, EC 2.3.3.1, 2.3.3.5). Catalysed by citrate synthase: gltA (H4N61_07765); 2-methylcitrate synthase: prpC (H4N61_00840).
2) Citrate <=> cis-Aconitate. Citrate <=> cis-Aconitate + H2O (R01325, EC 4.2.1.3). Catalysed by aconitate hydratase A / 2-methylisocitrate dehydratase: acnA (H4N61_16395), acnA (H4N61_16795).
3) cis-Aconitate <=> Isocitrate. Isocitrate <=> cis-Aconitate + H2O (R01900, EC 4.2.1.3). Catalysed by aconitate hydratase A / 2-methylisocitrate dehydratase: acnA.
4) Isocitrate => Glyoxylate. Isocitrate <=> Succinate + Glyoxylate (R00479, EC 4.1.3.1). Catalysed by isocitrate/methylisocitrate lyase: aceA (H4N61_01270).
5) Acetyl-CoA + Glyoxylate <=> (S)-Malate. (S)-Malate + CoA <=> Acetyl-CoA + H2O + Glyoxylate (R00472, EC 2.3.3.9). Catalysed by malate synthase: H4N61_13075.
6) (S)-Malate <=> Oxaloacetate. (S)-Malate + NAD+ <=> Oxaloacetate + NADH + H+ (R00342, EC 1.1.1.37). Catalysed by malate dehydrogenase: mdh (H4N61_13475).

Further reactions
- Acetyl-CoA => Acetoacetyl-CoA. 2 Acetyl-CoA <=> CoA + Acetoacetyl-CoA (R00238, EC 2.3.1.9). Catalysed by acetyl-CoA C-acetyltransferase: H4N61_07405, H4N61_14885.
- 2-Phosphoglycolate => Glycolate. 2-Phosphoglycolate + H2O <=> Glycolate + Orthophosphate (R01334, EC 3.1.3.18). Catalysed by phosphoglycolate phosphatase: H4N61_10140.
- Hydrogen peroxide => Oxygen. 2 Hydrogen peroxide <=> Oxygen + 2 H2O (R00009, EC 1.11.1.6). Catalysed by catalase: H4N61_18085.
- Glycine => L-Serine. 5,10-Methylenetetrahydrofolate + Glycine + H2O <=> Tetrahydrofolate + L-Serine (R00945, EC 2.1.2.1). Catalysed by glycine hydroxymethyltransferase: H4N61_05950.
- Hydroxypyruvate => D-Glycerate. D-Glycerate + NAD+ <=> Hydroxypyruvate + NADH + H+ (R01388, EC 1.1.1.26, 1.1.1.81). Catalysed by glyoxylate reductase: H4N61_00155; glyoxylate/hydroxypyruvate reductase: H4N61_01585.
- Hydroxypyruvate => D-Glycerate. D-Glycerate + NADP+ <=> Hydroxypyruvate + NADPH + H+ (R01392, EC 1.1.1.79, 1.1.1.81). Catalysed by glyoxylate/hydroxypyruvate reductase: H4N61_01585.
- Glycine => Ammonia. Glycine + Tetrahydrofolate + NAD+ <=> 5,10-Methylenetetrahydrofolate + Ammonia + CO2 + NADH + H+ (R01221, EC 1.4.1.27). Catalysed by glycine cleavage system P protein (glycine dehydrogenase) subunit 1: gcvPA (H4N61_02425); glycine cleavage system P protein (glycine dehydrogenase) subunit 2: gcvPB (H4N61_02420); dihydrolipoyl dehydrogenase: lpdA (H4N61_08260), H4N61_13435; glycine cleavage system T protein (aminomethyltransferase): gcvT (H4N61_02435); glycine cleavage system H protein: gcvH (H4N61_02430).
- Glycolate <=> Glyoxylate. Glycolate + NADP+ <=> Glyoxylate + NADPH + H+ (R00465, EC 1.1.1.79). Catalysed by glyoxylate/hydroxypyruvate reductase: H4N61_01585.
- Glycolate <=> Glyoxylate. Glycolate + NAD+ <=> Glyoxylate + NADH + H+ (R00717, EC 1.1.1.26). Catalysed by glyoxylate reductase: H4N61_00155.
- L-Glutamate => L-Glutamine. ATP + L-Glutamate + Ammonia <=> ADP + Orthophosphate + L-Glutamine (R00253, EC 6.3.1.2). Catalysed by glutamine synthetase: glnA (H4N61_07135).
- Hydroxypyruvate <=> 2-Hydroxy-3-oxopropanoate (R01394, EC 5.3.1.22). Catalysed by hydroxypyruvate isomerase: H4N61_09240, H4N61_17415.
- D-Glycerate <=> 2-Hydroxy-3-oxopropanoate. D-Glycerate + NAD+ <=> 2-Hydroxy-3-oxopropanoate + NADH + H+ (R01745, EC 1.1.1.60). Catalysed by 2-hydroxy-3-oxopropionate reductase: H4N61_09235.
- D-Glycerate <=> 2-Hydroxy-3-oxopropanoate. D-Glycerate + NADP+ <=> 2-Hydroxy-3-oxopropanoate + NADPH + H+ (R01747, EC 1.1.1.60). Catalysed by 2-hydroxy-3-oxopropionate reductase: H4N61_09235.
- D-Glycerate => 2-Phospho-D-glycerate. D-Glycerate + ATP <=> 2-Phospho-D-glycerate + ADP (R08572, EC 2.7.1.165). Catalysed by glycerate 2-kinase: H4N61_00680.
- Acetate => Acetyl-CoA. ATP + Acetate + CoA <=> AMP + Diphosphate + Acetyl-CoA (R00235, EC 6.2.1.1). Catalysed by acetyl-CoA synthetase: acs (H4N61_11490).
- 4-Hydroxy-2-oxoglutarate <=> Pyruvate + Glyoxylate (R00470, EC 4.1.3.42). Catalysed by 2-dehydro-3-deoxyphosphogluconate aldolase / (4S)-4-hydroxy-2-oxoglutarate aldolase: eda (H4N61_15185).
- N-Formylderivatives => Formate. Formamide + H2O <=> Formate + Ammonia (R00524, EC 3.5.1.49). Catalysed by formamidase: H4N61_07265.
- N-Formylderivatives => Formate. 10-Formyltetrahydrofolate + H2O <=> Formate + Tetrahydrofolate (R00944, EC 3.5.1.10). Catalysed by formyltetrahydrofolate deformylase: purU (H4N61_16050).

Modules complete in this genome
- Glyoxylate cycle (M00012)
- Glycine cleavage system (M00621)
